Path2Models BMID000000141023: Butirosin and neomycin biosynthesis
Organism: Vibrio vulnificus (strain MO6-24/O)
2 reactions and 2 genes.
The model assigns no subsystems; reactions are grouped by the KEGG pathway of their KEGG reaction, so a group may be only a fragment of its pathway. Arrows are two-way because the pipeline did not curate directions.

- 2 H(+) + NADH(2-) + flavin mononucleotide <-> FMNH2 + NAD(+) in the intracellular. FMNH2:NAD+ oxidoreductase (EC 1.5.1.-, 1.5.1.29, 1.5.1.39, 1.5.1.41, 1.5.1.42), encoded by VVMO6_02912.
- 2 H(+) + flavin mononucleotide + NADPH <-> FMNH2 + NADP(+) in the intracellular. FMNH2:NADP+ oxidoreductase (EC 1.5.1.-, 1.5.1.29, 1.5.1.38, 1.5.1.39), encoded by VVMO6_02912 or MetaCyc_GJJH_3314_MONOMER.

Genes: VVMO6_02912, MetaCyc_GJJH_3314_MONOMER